Pentose phosphate pathway in Staphylococcus aureus subsp aureus CIGC128
Subsystem of AGORA2 Staphylococcus aureus subsp aureus CIGC128, a genome-scale metabolic model of Staphylococcus aureus subsp aureus CIGC128, version 2.01. It holds 20 reactions and 19 genes.

1. Deoxyribokinase, EC 2.7.1.15
   ATP + 2-deoxy-D-ribose -> 2-deoxy-D-ribose 5-phosphate(2-) + ADP + proton  (cytosol)
   Genes: DH56_RS08170

2. 2-Deoxy-D-ribose-5-phosphate acetaldehyde-lyase, EC 4.1.2.4
   2-deoxy-D-ribose 5-phosphate(2-) <-> Acetaldehyde + Glyceraldehyde 3-phosphate  (cytosol)
   Genes: DH56_RS07545 or DH56_RS17445

3. Transaldolase, EC 2.2.1.2
   Glyceraldehyde 3-phosphate + Sedoheptulose 7-phosphate <-> D-Erythrose 4-phosphate + D-Fructose 6-phosphate  (cytosol)
   Genes: 931459.3.2250_41.peg

4. Sedoheptulose 1,7-bisphosphate D-glyceraldehyde-3-phosphate-lyase, EC 4.1.2.13
   Sedoheptulose 1,7-bisphosphate <-> Dihydroxyacetone phosphate + D-Erythrose 4-phosphate  (cytosol)
   Genes: DH56_RS17385 or DH56_RS06485

5. Transketolase, EC 2.2.1.1
   D-Erythrose 4-phosphate + D-xylulose 5-phosphate(2-) <-> D-Fructose 6-phosphate + Glyceraldehyde 3-phosphate  (cytosol)
   Genes: 931459.3.1763_42.peg

6. Transketolase, EC 2.2.1.1
   alpha-D-Ribose 5-phosphate + D-xylulose 5-phosphate(2-) <-> Glyceraldehyde 3-phosphate + Sedoheptulose 7-phosphate  (cytosol)
   Genes: 931459.3.1763_42.peg

7. ATPSedoheptulose 7-phosphate 1-phosphotransferase, EC 2.7.1.11
   ATP + Sedoheptulose 7-phosphate -> ADP + proton + Sedoheptulose 1,7-bisphosphate  (cytosol)
   Genes: DH56_RS14995

8. 2-Deoxy-D-Ribose 1-Phosphate 1, 5-Phosphomutase Ec:5.4.2.7
   2-Deoxy-D-ribose 1-phosphate <-> 2-deoxy-D-ribose 5-phosphate(2-)  (cytosol)
   Genes: DH56_RS07550

9. glucose 6-phosphate dehydrogenase
   D-Glucose 6-phosphate + Nicotinamide adenine dinucleotide phosphate -> 6-phospho-D-glucono-1,5-lactone + proton + Nicotinamide adenine dinucleotide phosphate - reduced  (cytosol)
   Genes: DH56_RS14100

10. 6-Phosphogluconolactonase, EC 3.1.1.31
   6-phospho-D-glucono-1,5-lactone + Water -> 6-Phospho-D-gluconate + proton  (cytosol)
   Genes: 931459.3.2427_32.peg

11. Phosphogluconate Dehydrogenase, EC 1.1.1.351, 1.1.1.44
   6-Phospho-D-gluconate + Nicotinamide adenine dinucleotide phosphate -> Carbon dioxide + Nicotinamide adenine dinucleotide phosphate - reduced + D-ribulose 5-phosphate(2-)  (cytosol)
   Genes: 931459.3.1995_18.peg

12. Ribulose 5-Phosphate 3-Epimerase, EC 5.1.3.1
   D-ribulose 5-phosphate(2-) <-> D-xylulose 5-phosphate(2-)  (cytosol)
   Genes: DH56_RS12435

13. Ribose-5-Phosphate Isomerase, EC 5.3.1.6
   alpha-D-Ribose 5-phosphate <-> D-ribulose 5-phosphate(2-)  (cytosol)
   Genes: DH56_RS05235

14. gluconokinase, EC 2.7.1.12
   ATP + D-gluconate -> 6-Phospho-D-gluconate + ADP + proton  (cytosol)
   Genes: DH56_RS06000

15. Phosphopentomutase, EC 5.4.2.-, 5.4.2.2, 5.4.2.7
   alpha-D-Ribose 1-phosphate <-> alpha-D-Ribose 5-phosphate  (cytosol)
   Genes: DH56_RS07550

16. Phosphoribosylpyrophosphate Synthetase, EC 2.7.6.1
   ATP + alpha-D-Ribose 5-phosphate <-> AMP + proton + 5-Phospho-alpha-D-ribose 1-diphosphate  (cytosol)
   Genes: DH56_RS16050

17. Ribokinase, EC 2.7.1.15
   ATP + D-ribose -> ADP + proton + alpha-D-Ribose 5-phosphate  (cytosol)
   Genes: DH56_RS08170

18. D-Ribulokinase, EC 2.7.1.47
   ATP + D-ribulose -> ADP + proton + D-ribulose 5-phosphate(2-)  (cytosol)
   Genes: DH56_RS09290

19. L-ribulokinase (L-ribulose), EC 2.7.1.16
   ATP + L-Ribulose -> ADP + proton + L-Ribulose 5-phosphate  (cytosol)
   Genes: DH56_RS09290

20. Xylitol Dehydrogenase (D-Xyulose-Forming), EC 1.1.1.9
   Nicotinamide adenine dinucleotide + xylitol <-> proton + Nicotinamide adenine dinucleotide - reduced + D-xylulose  (cytosol)
   Genes: DH56_RS08085 or DH56_RS08105